One subsystem of SRR9205748.asm1 (Gibbons-Lab/2021_microbiome_course_data), a genome-scale metabolic model of an organism or community that the file does not name: 8 reactions and 9 genes.
The model file names no subsystems; reactions are grouped by the subsystem or pathway that their identifiers have in BiGG, VMH, KEGG or MetaCyc, so a group may be only a fragment of its pathway.

1. 2 Methylprop 2 enoyl CoA  2 Methylbut 2 enoyl CoA, EC 4.2.1.17
   Trans-2-Methylbut-2-enoyl-CoA + H2O => (S)-3-Hydroxy-2-methylbutyryl-CoA  (cytosol)
   Genes: k141_52_39

2. 3 hydroxyacyl CoA dehydrogenase  2 Methylacetoacetyl CoA, EC 1.1.1.178, 1.1.1.35
   (S)-3-Hydroxy-2-methylbutyryl-CoA + NAD+ <=> 2-Methyl-3-acetoacetyl-CoA + H+ + NADH  (cytosol)
   Genes: k141_64_433

3. 2-Methylacetyl-CoA thiolase, EC 2.3.1.16, 2.3.1.9
   2-Methyl-3-acetoacetyl-CoA + CoA => Acetyl-CoA + Propanoyl-CoA  (cytosol)

4. Methylcrotonoyl-CoA carboxylase, EC 6.4.1.4
   3-Methylbut-2-enoyl-CoA + ATP + Bicarbonate => 3-Methylglutaconyl-CoA + ADP + H+ + Phosphate  (cytosol)
   Genes: (k141_57_319 and k141_88_6) or (k141_65_104 and k141_88_6)

5. Methylglutaconyl-CoA hydratase, EC 4.2.1.18
   3-Methylglutaconyl-CoA + H2O <=> Hydroxymethylglutaryl CoA  (cytosol)

6. 2-oxoisovalerate dehydrogenase (acylating; 4-methyl-2-oxopentaoate), EC 1.2.1.25
   4-Methyl-2-oxopentanoate + CoA + NAD+ <=> CO2 + Isovaleryl-CoA + NADH  (cytosol)
   Genes: (k141_18_31 and k141_18_32) or (k141_18_31 and k141_50_3) or (k141_18_31 and k141_53_97) or (k141_18_31 and k141_18_32 and k141_50_3) or (k141_18_31 and k141_18_32 and k141_53_97)

7. 2-oxoisovalerate dehydrogenase (acylating; 3-methyl-2-oxobutanoate), EC 1.2.1.25
   3-Methyl-2-oxobutanoate + CoA + NAD+ => CO2 + Isobutyryl-CoA + NADH  (cytosol)
   Genes: (k141_18_31 and k141_18_32) or (k141_18_31 and k141_50_3) or (k141_18_31 and k141_53_97) or (k141_18_31 and k141_18_32 and k141_50_3) or (k141_18_31 and k141_18_32 and k141_53_97)

8. 2-oxoisovalerate dehydrogenase (acylating; 3-methyl-2-oxopentanoate), EC 1.2.1.25
   (S)-3-Methyl-2-oxopentanoate + CoA + NAD+ => 2-Methylbutanoyl-CoA + CO2 + NADH  (cytosol)
   Genes: (k141_18_31 and k141_18_32) or (k141_18_31 and k141_50_3) or (k141_18_31 and k141_53_97) or (k141_18_31 and k141_18_32 and k141_50_3) or (k141_18_31 and k141_18_32 and k141_53_97)

Subsystem: Valine, leucine and isoleucine degradation